Fatty Acid Metabolism in an organism or community that the file does not name
Subsystem of SRR9222212.asm1 (Gibbons-Lab/2021_microbiome_course_data), a genome-scale metabolic model of an organism or community that the file does not name. It holds 7 reactions and 3 genes.
The model file names no subsystems; reactions are grouped by the subsystem or pathway that their identifiers have in BiGG, VMH, KEGG or MetaCyc, so a group may be only a fragment of its pathway.

- 2 trans 4 cis decadienoyl CoA + H+ + NADPH => Trans-Dec-2-enoyl-CoA + NADP+ in the cytosol. 2 4 dienoyl CoA reductase, encoded by k141_147_36.
- H+ + NADPH + O2 + Stearoyl-CoA (n-C18:0CoA) => 2 H2O + NADP+ + Octadecenoyl-CoA (n-C18:1CoA) in the cytosol. Stearoyl CoA desaturase  n C180CoA   n C181CoA (EC 1.14.19.1), no gene assigned.
- ATP + 8 CoA + 6 FAD + 7 H2O + Hexadecenoate (n-C16:1) + 7 NAD+ => 8 Acetyl-CoA + AMP + 6 FADH2 + 7 H+ + 7 NADH + Diphosphate in the cytosol. FAO11, no gene assigned.
- Decanoate (n-C10:0) + 3 H+ + Malonyl CoA + 2 NADPH => CO2 + CoA + Dodecanoate (n-C12:0) + H2O + 2 NADP+ in the cytosol. Fatty acid synthase  n C120 (EC 2.3.1.85), no gene assigned.
- 3 H+ + Malonyl CoA + 2 NADPH + Tetradecanoate (n-C14:0) => CO2 + CoA + H2O + Hexadecanoate (n-C16:0) + 2 NADP+ in the cytosol. Fatty acid synthase  n C160 (EC 2.3.1.85), no gene assigned.
- 4 H+ + Hexadecanoate (n-C16:0) + Malonyl CoA + 3 NADPH + O2 => CO2 + CoA + 3 H2O + 3 NADP+ + Octadecenoate (n-C18:1) in the cytosol. Fatty acid synthase  n C181, no gene assigned.
- H+ + Malonyl CoA => Acetyl-CoA + CO2 in the cytosol. Malonyl-CoA Decarboxylase cytoplasmic (EC 4.1.1.9), encoded by k141_147_1 and k141_224_3.

Genes: k141_147_36, k141_147_1, k141_224_3